filtered-Reactions.tbl (DriesClose/Validation-PaRMMoSaHN): indole-3-acetate biosynthesis III (bacteria)
Organism: an organism or community that the file does not name
7 reactions and 1 gene.

1. Acetamide amidohydrolase, EC 3.5.1.4
   H2O + Acetamide -> NH3 + Acetate  (cytosol)
   Genes: KDHFCO_00935
   KEGG R00321; MetaNetX MNXR95815

2. 2-phenylacetamide amidohydrolase, EC 3.5.1.4
   H2O + H+ + 2-Phenylacetamide -> NH3 + PACT  (cytosol)
   Genes: KDHFCO_00935
   KEGG R02540; MetaNetX MNXR95813

3. Indole-3-acetamide amidohydrolase, EC 3.5.1.4
   H2O + Indole-3-acetamide -> NH3 + Indoleacetate  (cytosol)
   Genes: KDHFCO_00935
   KEGG R03096; MetaNetX MNXR95814

4. 4-Guanidinobutanamide amidohydrolase, EC 3.5.1.4
   H2O + 4-Guanidinobutanamide -> NH3 + 4-Guanidinobutanoate  (cytosol)
   Genes: KDHFCO_00935
   KEGG R03180; MetaNetX MNXR95812

5. AMID5, EC 3.5.1.4
   H2O + Acrylamide -> NH3 + Acrylate  (cytosol)
   Genes: KDHFCO_00935
   KEGG R05551; MetaNetX MNXR95816

6. Acylamide aminohydrolase, EC 3.5.1.4
   H2O + Benzamide -> NH3 + Benzoate  (cytosol)
   Genes: KDHFCO_00935
   KEGG R05590; MetaNetX MNXR109702

7. Monocarboxylic acid amide amidohydrolase, EC 3.5.1.4
   H2O + Monocarboxylic acid amide -> NH3 + Carboxylic acid  (cytosol)
   Genes: KDHFCO_00935
   KEGG R03909; MetaNetX MNXR108518